One subsystem of iFF708 (Sophlechim/Modelagem-in-silico-de-plataformas-microbianas-em-escala-gen-mica), a genome-scale metabolic model of Saccharomyces cerevisiae S288C: 19 reactions and 16 genes.

reaction | equation | compartment | EC | gene rule | PMID
Inorganic pyrophosphatase | diphosphate_H4O7P2 → 2 phosphate_H3O4P | cytosol | 3.6.1.1 | IPP1 | -
Formate dehydrogenase | ubiquinone-9_C54H82O4 [mitochondrion] + formate_CH2O2 [cytosol] → 2 H(+) [extracellular space] + ubiquinols_C14H20O4 [mitochondrion] + CO2_CO2 [cytosol] | several | 1.2.2.1 | - | -
Fumarate hydratase, mitochondrial | fumarate_C4H4O4 ⇌ malate_C4H6O5 | cytosol | 4.2.1.2 | FUM1 | -
Malate dehydrogenase, cytoplasmic | malate_C4H6O5 + NAD(+)_C21H27N7O14P2 ⇌ NADH_C21H29N7O14P2 + oxaloacetate_C4H4O5 | cytosol | 1.1.1.37 | MDH2 | -
External NADH-ubiquinone oxidoreductase 1, mitochondrial | ubiquinone-9_C54H82O4 [mitochondrion] + NADH_C21H29N7O14P2 [cytosol] → NAD(+)_C21H27N7O14P2 [cytosol] + ubiquinols_C14H20O4 [mitochondrion] | several | 1.6.5.3 | NDE1 | -
Malate dehydrogenase, peroxisomal | malate_C4H6O5 + NAD(+)_C21H27N7O14P2 ⇌ NADH_C21H29N7O14P2 + oxaloacetate_C4H4O5 | cytosol | 1.1.1.37 | MDH3 | -
External NADH-ubiquinone oxidoreductase 2, mitochondrial | ubiquinone-9_C54H82O4 [mitochondrion] + NADH_C21H29N7O14P2 [cytosol] → NAD(+)_C21H27N7O14P2 [cytosol] + ubiquinols_C14H20O4 [mitochondrion] | several | 1.6.5.3 | NDE2 | -
Inorganic pyrophosphatase, mitochondrial | diphosphate_H4O7P2 → 2 phosphate_H3O4P | mitochondrion | 3.6.1.1 | PPA2 | -
ATP synthase subunit alpha, mitochondrial | phosphate_H3O4P + ADP_C10H15N5O10P2 → ATP_C10H16N5O13P3 + 3 H(+) | mitochondrion | - | ATP1 | -
NADH-ubiquinone oxidoreductase, mitochondrial | ubiquinone-9_C54H82O4 + NADH_C21H29N7O14P2 → ubiquinols_C14H20O4 + NAD(+)_C21H27N7O14P2 | mitochondrion | 1.6.5.3 | NDI1 | -
Malate dehydrogenase, mitochondrial | malate_C4H6O5 + NAD(+)_C21H27N7O14P2 ⇌ oxaloacetate_C4H4O5 + NADH_C21H29N7O14P2 | mitochondrion | 1.1.1.37 | MDH1 | -
Fumarate hydratase, mitochondrial | fumarate_C4H4O4 ⇌ malate_C4H6O5 | mitochondrion | 4.2.1.2 | FUM1 | -
Succinate dehydrogenase [ubiquinone] cytochrome b subunit, mitochondrial | FAD_C27H33N9O15P2 + succinate_C4H6O4 ⇌ FADH2_C27H35N9O15P2 + fumarate_C4H4O4 | mitochondrion | 1.3.5.1 | SDH3 | -
Succinate dehydrogenase [ubiquinone] cytochrome b subunit, mitochondrial | FADH2_C27H35N9O15P2 + ubiquinone-9_C54H82O4 ⇌ FAD_C27H33N9O15P2 + ubiquinols_C14H20O4 | mitochondrion | 1.3.5.1 | SDH3 | -
Fumarate reductase | FADH2_C27H35N9O15P2 [mitochondrion] + fumarate_C4H4O4 [cytosol] → FAD_C27H33N9O15P2 [mitochondrion] + succinate_C4H6O4 [cytosol] | several | 1.3.1.6 | FRD1 | -
Fumarate reductase | FADH2_C27H35N9O15P2 + fumarate_C4H4O4 → FAD_C27H33N9O15P2 + succinate_C4H6O4 | mitochondrion | - | OSM1 | -
Cytochrome c oxidase subunit 1 | 4 ferrocytochrome c_C6H12O6 + oxygen + 6 H(+) → 4 ferricytochrome c_C24H36N4O6S2 | mitochondrion | 1.9.3.1 | COX1 | -
Cytochrome b-c1 complex subunit Rieske, mitochondrial | 2 ferricytochrome c_C24H36N4O6S2 + 1.5 H(+) + ubiquinols_C14H20O4 → ubiquinone-9_C54H82O4 + 2 ferrocytochrome c_C6H12O6 | mitochondrion | 1.10.2.2 | RIP1 | -
NADPH--cytochrome P450 reductase | NADPH_C21H30N7O17P3 [cytosol] + 2 ferricytochrome c_C24H36N4O6S2 [mitochondrion] → NADP(+)_C21H28N7O17P3 [cytosol] + 2 ferrocytochrome c_C6H12O6 [mitochondrion] | several | 1.6.2.4 | NCP1 | -

Subsystem: Oxidative phosphorylation